One subsystem of SRR9220590.asm1 (Gibbons-Lab/2021_microbiome_course_data), a genome-scale metabolic model of an organism or community that the file does not name: 3 reactions and 2 genes.
The model file names no subsystems; reactions are grouped by the subsystem or pathway that their identifiers have in BiGG, VMH, KEGG or MetaCyc, so a group may be only a fragment of its pathway.

reaction | equation | compartment | EC | gene rule | PMID
Phosphoribosylformylglycinamidine synthase | ATP + N2-Formyl-N1-(5-phospho-D-ribosyl)glycinamide + L-Glutamine + H2O -> ADP + 2-(Formamido)-N1-(5-phospho-D-ribosyl)acetamidine + L-Glutamate + 2 H+ + Phosphate | cytosol | 6.3.5.3 | k141_85_6 | -
Phosphoribosylaminoimidazole synthetase | ATP + 2-(Formamido)-N1-(5-phospho-D-ribosyl)acetamidine -> ADP + 5-amino-1-(5-phospho-D-ribosyl)imidazole + H+ + Phosphate | cytosol | 6.3.3.1 | k141_19_19 | -
Uricase | 2 H2O + O2 + Urate -> Allantoin + CO2 + Hydrogen peroxide | cytosol | 1.7.3.3 | - | -

Genes: k141_19_19, k141_85_6

Subsystem: Nucleotides and nucleic acids